Pyruvate metabolism in Latilactobacillus curvatus
Subsystem of Latilactobacillus_curvatus_ELA214388_testmultiplegenomes (TheMEMOLab/SalmonMicrobialGenomeAtlas_SMGA), a genome-scale metabolic model of Latilactobacillus curvatus. It holds 18 reactions and 25 genes.

1. acetaldehyde dehydrogenase (acetylating) (ACALD), EC 1.2.1.10
   Acetaldehyde + CoA + NAD+ <-> Acetyl-CoA + H+ + NADH  (cytosol)
   Genes: (Latilactobacillus_curvatus_ELA214388__testmultiplegenomes.RAST.CDS.671 or Latilactobacillus_curvatus_ELA214388__testmultiplegenomes.RAST.CDS.1150 or Latilactobacillus_curvatus_ELA214388__testmultiplegenomes.RAST.CDS.1326) or Latilactobacillus_curvatus_ELA214388__testmultiplegenomes.RAST.CDS.1326

2. phosphotransacetylase (PTAr), EC 2.3.1.8
   Acetyl-CoA + phosphate <-> Acetyl phosphate + CoA  (cytosol)
   Genes: Latilactobacillus_curvatus_ELA214388__testmultiplegenomes.RAST.CDS.256

3. acetate kinase (ACKr), EC 2.7.2.1, 2.7.2.15
   Acetate + ATP <-> Acetyl phosphate + ADP  (cytosol)
   Genes: Latilactobacillus_curvatus_ELA214388__testmultiplegenomes.RAST.CDS.1981 or Latilactobacillus_curvatus_ELA214388__testmultiplegenomes.RAST.CDS.1492 or Latilactobacillus_curvatus_ELA214388__testmultiplegenomes.RAST.CDS.302

4. acylphosphatase (2) (ACYP_2), EC 3.6.1.7
   Acetyl phosphate + H2O -> Acetate + H+ + phosphate  (cytosol)
   Genes: Latilactobacillus_curvatus_ELA214388__testmultiplegenomes.RAST.CDS.221

5. alcohol dehydrogenase (glycerol) (ALCD19), EC 1.1.1.21, 1.1.1.72
   D-Glyceraldehyde + H+ + NADH <-> Glycerol + NAD+  (cytosol)
   Genes: Latilactobacillus_curvatus_ELA214388__testmultiplegenomes.RAST.CDS.1326 or Latilactobacillus_curvatus_ELA214388__testmultiplegenomes.RAST.CDS.1150 or Latilactobacillus_curvatus_ELA214388__testmultiplegenomes.RAST.CDS.671

6. alcohol dehydrogenase Propanal (ALCDPPAL)
   H+ + NADH + Propanal <-> NAD+ + 1-Propanol  (cytosol)
   Genes: Latilactobacillus_curvatus_ELA214388__testmultiplegenomes.RAST.CDS.1326 or Latilactobacillus_curvatus_ELA214388__testmultiplegenomes.RAST.CDS.1150 or Latilactobacillus_curvatus_ELA214388__testmultiplegenomes.RAST.CDS.671

7. Dihydroxyacetone phosphotransferase (DHAPT), EC 2.7.1.121
   glycerone + Phosphoenolpyruvate -> Dihydroxyacetone phosphate + Pyruvate  (cytosol)
   Genes: Latilactobacillus_curvatus_ELA214388__testmultiplegenomes.RAST.CDS.138 or Latilactobacillus_curvatus_ELA214388__testmultiplegenomes.RAST.CDS.2030 or Latilactobacillus_curvatus_ELA214388__testmultiplegenomes.RAST.CDS.2030 or Latilactobacillus_curvatus_ELA214388__testmultiplegenomes.RAST.CDS.2029 or Latilactobacillus_curvatus_ELA214388__testmultiplegenomes.RAST.CDS.2028

8. Methylglyoxal Synthase (MGSA), EC 4.2.3.3
   Dihydroxyacetone phosphate -> methylglyoxal + phosphate  (cytosol)
   Genes: Latilactobacillus_curvatus_ELA214388__testmultiplegenomes.RAST.CDS.444

9. Lactoylglutathione Lyase (LGTHL), EC 4.4.1.5
   Reduced glutathione + methylglyoxal -> (R)-S-lactoylglutathionate(1-)  (cytosol)
   Genes: Latilactobacillus_curvatus_ELA214388__testmultiplegenomes.RAST.CDS.930

10. 2-aceto-2-hydroxybutanoate synthase (ACHBS), EC 2.2.1.6
   2-Oxobutanoate + H+ + Pyruvate -> (S)-2-Aceto-2-hydroxybutanoate + CO2  (cytosol)
   Genes: Latilactobacillus_curvatus_ELA214388__testmultiplegenomes.RAST.CDS.733

11. D-Lactate Dehydrogenase (LDH_D), EC 1.1.1.28
   D-lactate + NAD+ <-> H+ + NADH + Pyruvate  (cytosol)
   Genes: Latilactobacillus_curvatus_ELA214388__testmultiplegenomes.RAST.CDS.369

12. pyruvate dehydrogenase (PDH), EC 1.2.1, 1.2.1.51, 1.2.4.1
   CoA + NAD+ + Pyruvate -> Acetyl-CoA + CO2 + NADH  (cytosol)
   Genes: Latilactobacillus_curvatus_ELA214388__testmultiplegenomes.RAST.CDS.837 or Latilactobacillus_curvatus_ELA214388__testmultiplegenomes.RAST.CDS.836 or Latilactobacillus_curvatus_ELA214388__testmultiplegenomes.RAST.CDS.834 or Latilactobacillus_curvatus_ELA214388__testmultiplegenomes.RAST.CDS.835

13. pyruvate formate lyase (PFL), EC 2.3.1.54
   CoA + Pyruvate -> Acetyl-CoA + Formate  (cytosol)
   Genes: Latilactobacillus_curvatus_ELA214388__testmultiplegenomes.RAST.CDS.725

14. pyruvate oxidase (PYROX)
   H+ + O2 + phosphate + Pyruvate -> Acetyl phosphate + CO2 + Hydrogen peroxide  (cytosol)
   Genes: Latilactobacillus_curvatus_ELA214388__testmultiplegenomes.RAST.CDS.416 or Latilactobacillus_curvatus_ELA214388__testmultiplegenomes.RAST.CDS.1826

15. D-lactate dehydrogenase (LDH_D2)
   D-lactate + Ubiquinone-8 -> Pyruvate + Ubiquinol-8  (cytosol)
   Genes: Latilactobacillus_curvatus_ELA214388__testmultiplegenomes.RAST.CDS.369

16. L-Lactate dehydrogenase (ubiquinone) (L_LACD2), EC 1.1.2.3
   L-lactate + Ubiquinone-8 -> Pyruvate + Ubiquinol-8  (cytosol)
   Genes: Latilactobacillus_curvatus_ELA214388__testmultiplegenomes.RAST.CDS.2068

17. L-Lactate dehydrogenase (menaquinone) (L_LACD3), EC 1.1.2.3
   L-lactate + Menaquinone 8 -> Menaquinol 8 + Pyruvate  (cytosol)
   Genes: Latilactobacillus_curvatus_ELA214388__testmultiplegenomes.RAST.CDS.2068

18. Malic Enzyme (NADP) (ME2), EC 1.1.1.40
   L-malate + NADP+ -> CO2 + NADPH + Pyruvate  (cytosol)
   Genes: Latilactobacillus_curvatus_ELA214388__testmultiplegenomes.RAST.CDS.949